1234_or_mb1_mdr_rdr_dp_mb2_lib_bz_fix (JorgeAEP/JorgeEspejel_MasterThesis): Mannan Metabolism
Organism: an organism or community that the file does not name
7 reactions and 2 genes.
The model file names no subsystems; reactions are grouped by the subsystem or pathway that their identifiers have in BiGG, VMH, KEGG or MetaCyc, so a group may be only a fragment of its pathway.

1. Hydrolysis of galactomannan
   Galactomannan(n=4 repeat units mannose, alpha-1,4 man) + 3 H2O -> D-Galactose + 3 D-Mannose  (cytosol)
   Genes: ECPGAH_02506 and ECPGAH_03827
   MetaNetX MNXR99988

2. Hydrolysis of galactomannan
   Galactomannan(n=6 repeat units mannose, alpha-1,4 man) + 5 H2O -> 2 D-Galactose + 4 D-Mannose  (cytosol)
   Genes: ECPGAH_02506 and ECPGAH_03827
   MetaNetX MNXR99990

3. Hydrolysis of glucomannan
   Glucomannan (n=4 repeat units, glc beta-1,4 man) + 3 H2O -> D-Glucose + 3 D-Mannose  (cytosol)
   Genes: ECPGAH_02506 and ECPGAH_03827
   MetaNetX MNXR100181

4. Hydrolysis of glucomannan
   Glucomannan (n=6 repeat units, glc beta-1,4 man) + 5 H2O -> 2 D-Glucose + 4 D-Mannose  (cytosol)
   Genes: ECPGAH_02506 and ECPGAH_03827
   MetaNetX MNXR100183

5. Mannase
   H2O + Mannotetraose -> D-Mannose + Mannotriose (beta-1,4)  (cytosol)
   Genes: ECPGAH_03827
   MetaNetX MNXR101388

6. Mannase
   H2O + Mannotriose (beta-1,4) -> D-Mannose + Mannobiose (beta-1,4)  (cytosol)
   Genes: ECPGAH_03827
   MetaNetX MNXR101387

7. Mannase
   H2O + Mannobiose (beta-1,4) -> 2 D-Mannose  (cytosol)
   Genes: ECPGAH_03827
   MetaNetX MNXR101386

Genes: ECPGAH_02506, ECPGAH_03827